28090.0 (lanl/friendlyNets): Sulfur metabolism
Organism: Acinetobacter lwoffii
5 reactions and 7 genes.
The model file names no subsystems; reactions are grouped by the subsystem or pathway that their identifiers have in BiGG, VMH, KEGG or MetaCyc, so a group may be only a fragment of its pathway.

reaction | equation | compartment | EC | gene rule | PMID
thiosulfate:cyanide sulfurtranserase | HCN + H2S2O3 <-> Thiocyanate + H+ + Sulfite | cytosol | 2.8.1.1 | QKU20136.1 | -
hydrogen-sulfide:NADP+ oxidoreductase | 3 H2O + 3 NADP + H2S <-> 3 NADPH + 3 H+ + Sulfite | cytosol | 1.8.1.2, 1.8.2.2 | QKU20766.1 | -
adenosine 3',5'-bisphosphate,sulfite:oxidized-thioredoxin oxidoreductase (3'-phosphoadenosine-5'-phosphosulfate -forming) | 3-phosphoadenylylsulfate + trdrd -> Adenosine 3-5-bisphosphate + H+ + Sulfite + trdox | cytosol | 1.8.4.8 | QKU22375.1 or QKU22042.1 or QKU22577.1 | -
FMNH2-dependent monooxygenase (methanesulfonate) | methanesulfonate + O2 + FMNH2 -> H2O + FMN + Formaldehyde + H+ + Sulfite | cytosol | 1.14.14.34 | QKU20172.1 or QKU20328.1 | -
rxn40040_c0 | 5 H2O + 8 Cytochrome c3+ + H2S2O3 -> 2 Sulfate + 11 H+ + 8 Cytochrome c2+ | cytosol | - | - | -